AGORA2 Salmonella enterica subsp enterica serovar Newport str CVM 19449: Exchange/demand reaction
Organism: Salmonella enterica subsp enterica serovar Newport str CVM 19449
228 reactions and 112 genes.

- ATP + Water -> ADP + proton + hydrogenphosphate in the cytosol. Demand for ATP, Cytosolic, no gene assigned. MetaNetX MNXR892.
- -> DNA replication in the cytosol. DNA replication, encoded by SEEN449_RS43905 and unknown genes and (WP_001281271.1 or SEEN449_RS39940) and SEEN449_RS40255 and unknown gene and SEEN449_RS35430 and SEEN449_RS31870 and (WP_000918865.1 or SEEN449_RS37455 or WP_000783715.1 or SEEN449_RS32630) and unknown gene and SEEN449_RS30250 and unknown gene and SEEN449_RS23915 and (SEEN449_RS23905 or WP_000072047.1) and SEEN449_RS24765 and SEEN449_RS37310 and SEEN449_RS28340 and SEEN449_RS32425 and SEEN449_RS34265 and SEEN449_RS37275 and (WP_000059093.1 or SEEN449_RS23920) and unknown genes.
- -> Protein biosynthesis in the cytosol. Protein biosynthesis, encoded by SEEN449_RS33030 and SEEN449_RS29110 and SEEN449_RS42585 and SEEN449_RS38085 and SEEN449_RS31880 and SEEN449_RS43855 and SEEN449_RS41810 and SEEN449_RS26160 and SEEN449_RS29145 and SEEN449_RS26260 and SEEN449_RS44590 and SEEN449_RS29040 and SEEN449_RS39395 and SEEN449_RS30275 and SEEN449_RS29035 and SEEN449_RS37885 and SEEN449_RS29045 and SEEN449_RS24595 and SEEN449_RS29120 and SEEN449_RS30175 and SEEN449_RS44605 and SEEN449_RS42770 and SEEN449_RS29130 and unknown gene and SEEN449_RS29085 and SEEN449_RS29115 and (SEEN449_RS30735 or SEEN449_RS43585) and SEEN449_RS32490 and SEEN449_RS44585 and SEEN449_RS31205 and SEEN449_RS0122840 and unknown gene and SEEN449_RS31215 and SEEN449_RS28985 and SEEN449_RS33025 and SEEN449_RS45095 and SEEN449_RS29310 and SEEN449_RS29095 and SEEN449_RS39355 and (WP_001285165.1 or SEEN449_RS29200) and SEEN449_RS24580 and SEEN449_RS42580 and unknown gene and SEEN449_RS28975 and SEEN449_RS33460 and SEEN449_RS29125 and SEEN449_RS36350 and SEEN449_RS29165 and SEEN449_RS29090 and SEEN449_RS37880 and SEEN449_RS29060 and SEEN449_RS29030 and SEEN449_RS0122535 and SEEN449_RS42765 and SEEN449_RS29150 and SEEN449_RS45270 and SEEN449_RS29070 and SEEN449_RS29155 and SEEN449_RS28980 and SEEN449_RS38090 and SEEN449_RS30890 and (SEEN449_RS35360 or SEEN449_RS29140) and SEEN449_RS31200 and SEEN449_RS29080 and SEEN449_RS29050 and SEEN449_RS35690 and unknown gene and SEEN449_RS44595 and SEEN449_RS29055 and SEEN449_RS37450 and (SEEN449_RS0123080 or SEEN449_RS35355) and SEEN449_RS29065 and SEEN449_RS29105 and SEEN449_RS29100 and SEEN449_RS29075 and SEEN449_RS37780 and SEEN449_RS44600.
- -> RNA transcription in the cytosol. RNA transcription, encoded by unknown gene and SEEN449_RS28965 and SEEN449_RS24585 and unknown gene and SEEN449_RS37425 and SEEN449_RS28970 and (SEEN449_RS23925 or WP_000239725.1) and SEEN449_RS29160 and SEEN449_RS24280 and (SEEN449_RS37800 or WP_001031038.1) and unknown gene and SEEN449_RS26545 and (WP_001120159.1 or SEEN449_RS37460).
Boundary reactions, cytosol, leaves the system: 4-Hydroxy-benzyl alcohol; 5-deoxyribose; 5-Methylthio-D-ribose; S-Adenosyl-4-methylthio-2-oxobutanoate; Hydroquinone; Sodium; Biotin; 5-Deoxyadenosine; [ThiS protein].
Boundary reactions, cytosol, both ways: 4,5-dihydroxy-2,3-pentanedione; Produced biomass; Peptidoglycan polymer (n-1 subunits); 5,6-Dimethylbenzimidazole; Sulfur; Thiocarboxy-[ThiS protein].
Boundary reactions, extracellular space, both ways: (S)-propane-1,2-diol; 1,5-Diaminopentane; 2-Dehydro-3-deoxy-D-gluconate; 2-Demethylmenaquinone 8; (3,4-dihydroxyphenyl)acetate; L-dopa; 3-Hydroxyphenylacetate; 4-Aminobutanoate; (4-hydroxyphenyl)acetaldehyde; 5-Aminosalicylic Acid (Mesalamine); 5-Fluorouracil; 7-Aminoclonazepam; chenodeoxycholate; Acetate; N-Acetyl-5-Aminosalicylic Acid; Acetaldehyde; N-acetyl-D-glucosamine; N-Acetylisoniazid; N-acetylneuraminate; Adenine; Adenosine; Adenosylcobalamin; 2-Oxoglutarate; D-alanine; L-alanine; L-alanyl-L-aspartate; L-alanyl-L-glutamine; L-alanyl-L-glutamate; L-alanylglycine; L-alanyl-L-histidine; L-alanyl-L-leucine; L-alanyl-L-threonine; Allantoin; 7-Amino Nitrozepam; L-arabinose; Arabinotriose; Arbutin; L-arginine; L-aspartate; (R)-3-hydroxybutyrate; benzoate; Benzamide; calcium(2+); Cob(I)alamin; Cob(II)alamin; Cadmium; L-cysteinylglycine; Chloramphenicol; Cholate; Citrate; Chloride; Carbon dioxide; Co2+; L-Carnitine; cytosine; crotonobetaine; Cu2+; L-cysteine; Cytidine; Clonazepam; 2-deoxyadenosine; deoxycholic acid; Deoxycytidine; Gemcitabine; 2,2-Difluorodeoxyuridine; glycochenodeoxycholate; Deoxyguanosine; 5,6-Dihydro-5-fluorouracil; Deoxyinosine; Dimethyl sulfide; Dimethyl sulfoxide; Dopamine; 2-deoxy-D-ribose; Deoxyuridine; Ethanolamine; Ethanol; 5-Fluorocytosine; Fe2+; Fe3+; Ferrichrome; Formate; D-Fructose; L-Fucose 1-phosphate; L-fucose; Fumarate; D-Glucose 6-phosphate; D-Galactose; D-Galactarate; galactitol; D-Galacturonate; D-Glucosamine; gamma-butyrobetaine; glycolaldehyde; glycocholate; D-glucose; D-gluconate; D-glucarate(2-); D-glucuronate; L-glutamine; L-glutamate; Glycine; Glycyl-L-asparagine; Glycyl-L-aspartate; glycine betaine; Glycerol; Glycerol 3-phosphate; Gly-Cys; Glycyl-L-glutamine; Glycyl-L-glutamate; Glycylleucine; Glycyl-L-methionine; Glycylphenylalanine; Glycylproline; Glycyl-L-tyrosine; Guanosine; proton; Water; Hydrogen sulfide; Hexadecanoate (n-C16:0); Hg2+; L-histidine; Hypoxanthine; L-Idonate; L-isoleucine; Inosine; Isoniazid; potassium; D-lactate; L-lactate; L-leucine; L-lysine; L-malate; Maltose; Maltohexaose; maltotriose; D-Mannose; D-Mannose 6-phosphate; mannotriose (beta-1,4); Melibiose; methanol; D-Methionine; L-methionine; L-methionyl-L-alanine; L-methionine-R-sulfoxide; L-Methionine Sulfoxide; magnesium; Mn2+; D-Mannitol; Menaquinone 8; Sodium.
Boundary reactions, extracellular space, both ways: Nitrosochloramphenicol; Ammonium; nickel; NMN; Nitrite; Nitrate; Nitrazepam, Benzalin, Neozepam; O2; Oxaloacetate; octadecanoate (n-C18:0); Ornithine; oxalate(2-); Lead; p-Cresol; L-phenylalanine; Protoheme; hydrogenphosphate; Pimelate; (R)-Pantothenate; Propionate; Diphosphate; Phenylpropanoate; L-proline; Putrescine; Pyruvate; D-ribose; L-Rhamnose; Salicin; D-glucitol; selenate; selenite; D-serine; L-serine; Siroheme; sulfate; Spermidine; Succinate; Sucrose; Taurine; taurocholate; taurochenodeoxycholate; Taurodeoxycholic acid; Thiamin; L-threonine; Thymidine; trimethylamine; Trimethylamine N-oxide; Trehalose; L-tryptophan; thiosulfate(2-); tetradecanoate (n-C14:0); L-tyrosine; uracil; Uridine; L-valine; Xanthine; xanthosine; aldehydo-D-xylose; Zinc.